One subsystem of 35790.36 (emmamglass/Bacterial_Pathogens_GENRE_Database), a genome-scale metabolic model of Rickettsia japonica: 5 reactions and 5 genes.
The model file names no subsystems; reactions are grouped by the subsystem or pathway that their identifiers have in BiGG, VMH, KEGG or MetaCyc, so a group may be only a fragment of its pathway.
Gene identifiers with a prefix, such as apr:Apre_0330, appear to be sequence matches in KEGG and can belong to other species.

- 1,2-Diacyl-sn-glycerol + ATP <-> 1,2-diacyl-sn-glycerol 3-phosphate + ADP + H+ in the cytosol. ATP:1,2-diacylglycerol 3-phosphotransferase (EC 2.7.1.107), encoded by apr:Apre_0330.
- CoA + 2 H+ + 1,2-diacyl-sn-glycerol 3-phosphate <-> 1-Acyl-sn-glycerol 3-phosphate + Acyl-CoA in the cytosol. Acyl-Coa:1-Acyl-Sn-Glycerol-3-Phosphate 2-O-Acyltransferase (EC 2.3.1.51), encoded by rja:RJP_0566.
- H+ + Glycerol-3-phosphate + Acyl-CoA <-> CoA + 1-Acyl-sn-glycerol 3-phosphate in the cytosol. acyl-CoA:sn-glycerol-3-phosphate 1-O-acyltransferase (EC 2.3.1.15), encoded by kpf:IX53_04910.
- UDP-glucose + 1,2-Diacyl-sn-glycerol <-> Glcbeta1->3acyl2Gro + UDP in the cytosol. UDPglucose:1,2-diacylglycerol 3-D-glucosyltransferase (EC 2.4.1.157, 2.4.1.336), encoded by taci:TDSAC_0171.
- Glycerol-3-phosphate + H2O -> Glycerol + Phosphate in the cytosol. Sn-Glycerol-3-Phosphate Phosphohydrolase (EC 3.1.3.21), encoded by bamc:U471_05410.

Genes: apr:Apre_0330, taci:TDSAC_0171, rja:RJP_0566, bamc:U471_05410, kpf:IX53_04910

Subsystem: Glycerolipid metabolism